# Two-component system - Spiroplasma sp. TU-14
KEGG pathway spit02020
Organism: Spiroplasma sp. TU-14 (Prokaryotes > Bacteria > Mycoplasmatota > Spiroplasma)
Derived from the reference map by orthology, which does not show that the pathway is active here.
Class: Environmental Information Processing > Signal transduction

Two-component signal transduction systems enable bacteria to sense, respond, and adapt to changes in their environment or in their intracellular state. Each two-component system consists of a sensor protein-histidine kinase (HK) and a response regulator (RR). In the prototypical two-component pathway, the sensor HK phosphorylates its own conserved His residue in response to a signal(s) in the environment. Subsequently, the phosphoryl group of HK is transferred onto a specific Asp residue on the RR. The activated RR can then effect changes in cellular physiology, often by regulating gene expression. Two-component pathways thus often enable cells to sense and respond to stimuli by inducing changes in transcription.

[Genes]
pstS (STU14_v1c06280): phosphate ABC transporter substrate-binding protein [K02040]
pstS (STU14_v1c02660): phosphate ABC transporter substrate-binding protein [K02040]
dnaA (STU14_v1c00010): chromosomal replication initiator protein DnaA [K02313]
